Glycerophospholipid metabolism in Vallitalea sp S15 (part 2 of 2)
Subsystem of AGORA2 Vallitalea sp S15, a genome-scale metabolic model of Vallitalea sp S15, version 2.01. It holds 163 reactions and 21 genes.

84. anteisoheptadecanoyl-UDP-glucosyltransferase (monoglucosyl)
   1,2-Dianteisoheptadecanoyl-sn-glycerol + UDPglucose <-> H+ + Monoglucosyl-1,2 dianteisoheptadecanoylglycerol + UDP  (cytosol)

85. anteisoheptadecanoyl-UDP-glucosyltransferase (diglucosyl)
   Monoglucosyl-1,2 dianteisoheptadecanoylglycerol + UDPglucose <-> Diglucosyl-1,2 dianteisoheptadecanoylglycerol + H+ + UDP  (cytosol)

86. anteisoheptadecanoyl-Diacylglycerol kinase, EC 2.7.1.107
   1,2-Dianteisoheptadecanoyl-sn-glycerol + ATP -> ADP + H+ + 1,2-dianteisoheptadecanoyl-sn-glycerol 3-phosphate (14-methyl-hexadecanoyl, anteiso-C17)  (cytosol)
   Genes: C1Y58_RS10180

87. isotetradecanoyl-glycerol-3-phosphate O-acyltransferase, EC 2.3.1.15
   Glycerol 3-phosphate + H+ + fa1coa,Iso-C14:0 CoA Isotetradecanoyl-CoA -> 1-isotetradecanoyl-sn-glycerol 3-phosphate (12-methyl-tridecanoyl, iso-C14) + CoA  (cytosol)
   Genes: C1Y58_RS09980 and (C1Y58_RS23970 or C1Y58_RS18200)

88. isotetradecanoyl-1-acylglycerol-3-phosphate O-acyltransferase, EC 2.3.1.51
   1-isotetradecanoyl-sn-glycerol 3-phosphate (12-methyl-tridecanoyl, iso-C14) + fa1coa,Iso-C14:0 CoA Isotetradecanoyl-CoA -> CoA + H+ + 1,2-diisotetradecanoyl-sn-glycerol 3-phosphate (12-methyl-tridecanoyl, iso-C14)  (cytosol)
   Genes: C1Y58_RS12560 or C1Y58_RS14075

89. isotetradecanoyl-phosphatidate cytidylyltransferase, EC 2.7.7.41
   CTP + H+ + 1,2-diisotetradecanoyl-sn-glycerol 3-phosphate (12-methyl-tridecanoyl, iso-C14) -> CDP-1,2-diisotetradecanoylglycerol (12-methyl-tridecanoyl, iso-C14) + Diphosphate  (cytosol)
   Genes: C1Y58_RS19475

90. isotetradecanoyl-CDPdiacylglycerolsn-glycerol-3-phosphate 3-phosphatidyltransferase, EC 2.7.8.5
   CDP-1,2-diisotetradecanoylglycerol (12-methyl-tridecanoyl, iso-C14) + Glycerol 3-phosphate -> CMP + H+ + Phosphatidylglycerophosphate (12-methyltridecanoyl, iso-C14)  (cytosol)
   Genes: C1Y58_RS10265

91. isotetradecanoyl-CDPdiacylglycerol-serine O-phosphatidyltransferase, EC 2.7.8.8
   CDP-1,2-diisotetradecanoylglycerol (12-methyl-tridecanoyl, iso-C14) + L-serine -> CMP + H+ + Phosphatidylserine (12-methyl-tridecanoyl, iso-C14)  (cytosol)
   Genes: C1Y58_RS08045

92. isopentadecanoyl-glycerol-3-phosphate O-acyltransferase, EC 2.3.1.15
   Glycerol 3-phosphate + H+ + fa3coa,Iso-C15:0 CoA Isopentadecanoyl-CoA -> 1-isopentadecanoyl-sn-glycerol 3-phosphate (13-methyl-tetradecanoyl, iso-C15) + CoA  (cytosol)
   Genes: (C1Y58_RS18200 or C1Y58_RS23970) and C1Y58_RS09980

93. isopentadecanoyl-1-acylglycerol-3-phosphate O-acyltransferase, EC 2.3.1.51
   1-isopentadecanoyl-sn-glycerol 3-phosphate (13-methyl-tetradecanoyl, iso-C15) + fa3coa,Iso-C15:0 CoA Isopentadecanoyl-CoA -> CoA + H+ + 1,2-diisopentadecanoyl-sn-glycerol 3-phosphate (13-methyl-tetradecanoyl, iso-C15)  (cytosol)
   Genes: C1Y58_RS14075 or C1Y58_RS12560

94. isopentadecanoyl-phosphatidate cytidylyltransferase, EC 2.7.7.41
   CTP + H+ + 1,2-diisopentadecanoyl-sn-glycerol 3-phosphate (13-methyl-tetradecanoyl, iso-C15) -> CDP-1,2-diisopentadecanoylglycerol (13-methyl-tetradecanoyl, iso-C15) + Diphosphate  (cytosol)
   Genes: C1Y58_RS19475

95. isopentadecanoyl-CDPdiacylglycerolsn-glycerol-3-phosphate 3-phosphatidyltransferase, EC 2.7.8.5
   CDP-1,2-diisopentadecanoylglycerol (13-methyl-tetradecanoyl, iso-C15) + Glycerol 3-phosphate -> CMP + H+ + Phosphatidylglycerophosphate (13-methyltetradecanoyl, iso-C15)  (cytosol)
   Genes: C1Y58_RS10265

96. isopentadecanoyl-CDPdiacylglycerol-serine O-phosphatidyltransferase, EC 2.7.8.8
   CDP-1,2-diisopentadecanoylglycerol (13-methyl-tetradecanoyl, iso-C15) + L-serine -> CMP + H+ + Phosphatidylserine (13-methyl-tetradecanoyl, iso-C15)  (cytosol)
   Genes: C1Y58_RS08045

97. isohexadecanoyl-glycerol-3-phosphate O-acyltransferase, EC 2.3.1.15
   Glycerol 3-phosphate + H+ + fa6coa,Iso-C16:0 CoA Isohexadecanoyl-CoA -> 1-isohexadecanoyl-sn-glycerol 3-phosphate (14-methyl-pentadecanoyl, iso-C16) + CoA  (cytosol)
   Genes: (C1Y58_RS23970 or C1Y58_RS18200) and C1Y58_RS09980

98. isohexadecanoyl-1-acylglycerol-3-phosphate O-acyltransferase, EC 2.3.1.51
   1-isohexadecanoyl-sn-glycerol 3-phosphate (14-methyl-pentadecanoyl, iso-C16) + fa6coa,Iso-C16:0 CoA Isohexadecanoyl-CoA -> CoA + H+ + 1,2-diisohexadecanoyl-sn-glycerol 3-phosphate (14-methyl-pentadecanoyl, iso-C16)  (cytosol)
   Genes: C1Y58_RS14075 or C1Y58_RS12560

99. isohexadecanoyl-phosphatidate cytidylyltransferase, EC 2.7.7.41
   CTP + H+ + 1,2-diisohexadecanoyl-sn-glycerol 3-phosphate (14-methyl-pentadecanoyl, iso-C16) -> CDP-1,2-diisohexadecanoylglycerol (14-methyl-pentadecanoyl, iso-C16) + Diphosphate  (cytosol)
   Genes: C1Y58_RS19475

100. isohexadecanoyl-CDPdiacylglycerolsn-glycerol-3-phosphate 3-phosphatidyltransferase, EC 2.7.8.5
   CDP-1,2-diisohexadecanoylglycerol (14-methyl-pentadecanoyl, iso-C16) + Glycerol 3-phosphate -> CMP + H+ + Phosphatidylglycerophosphate (14-methylpentadecanoyl, iso-C16)  (cytosol)
   Genes: C1Y58_RS10265

101. isohexadecanoyl-CDPdiacylglycerol-serine O-phosphatidyltransferase, EC 2.7.8.8
   CDP-1,2-diisohexadecanoylglycerol (14-methyl-pentadecanoyl, iso-C16) + L-serine -> CMP + H+ + Phosphatidylserine (14-methyl-pentadecanoyl, iso-C16)  (cytosol)
   Genes: C1Y58_RS08045

102. isoheptadecanoyl-glycerol-3-phosphate O-acyltransferase, EC 2.3.1.15
   Glycerol 3-phosphate + fa11coa, Iso-C17:0 CoA Isoheptadecanoyl-CoA -> 1-isoheptadecanoyl-sn-glycerol 3-phosphate (15-methyl-hexadecanoyl, iso-C17) + CoA  (cytosol)
   Genes: (C1Y58_RS23970 or C1Y58_RS18200) and C1Y58_RS09980

103. isoheptadecanoyl-1-acylglycerol-3-phosphate O-acyltransferase, EC 2.3.1.51
   1-isoheptadecanoyl-sn-glycerol 3-phosphate (15-methyl-hexadecanoyl, iso-C17) + fa11coa, Iso-C17:0 CoA Isoheptadecanoyl-CoA -> CoA + 1,2-diisoheptadecanoyl-sn-glycerol 3-phosphate (15-methyl-hexadecanoyl, iso-C17)  (cytosol)
   Genes: C1Y58_RS14075 or C1Y58_RS12560

104. isoheptadecanoyl-phosphatidate cytidylyltransferase, EC 2.7.7.41
   CTP + H+ + 1,2-diisoheptadecanoyl-sn-glycerol 3-phosphate (15-methyl-hexadecanoyl, iso-C17) -> CDP-1,2-diisoheptadecanoylglycerol (15-methyl-hexadecanoyl, iso-C17) + Diphosphate  (cytosol)
   Genes: C1Y58_RS19475

105. isoheptadecanoyl-CDPdiacylglycerolsn-glycerol-3-phosphate 3-phosphatidyltransferase, EC 2.7.8.5
   CDP-1,2-diisoheptadecanoylglycerol (15-methyl-hexadecanoyl, iso-C17) + Glycerol 3-phosphate -> CMP + H+ + Phosphatidylglycerophosphate (15-methyl-hexadecanoyl, iso-C17)  (cytosol)
   Genes: C1Y58_RS10265

106. isoheptadecanoyl-Phosphatidylglycerophosphate phosphohydrolase, EC 3.1.3.27
   H2O + Phosphatidylglycerophosphate (15-methyl-hexadecanoyl, iso-C17) -> Phosphatidylglycerol (15-methyl-hexadecanoyl, iso-C17) + phosphate  (cytosol)

107. isoheptadecanoyl-CDPdiacylglycerol-serine O-phosphatidyltransferase, EC 2.7.8.8
   CDP-1,2-diisoheptadecanoylglycerol (15-methyl-hexadecanoyl, iso-C17) + L-serine -> CMP + H+ + Phosphatidylserine (15-methyl-hexadecanoyl, iso-C17)  (cytosol)
   Genes: C1Y58_RS08045

108. isoheptadecanoyl-phosphatidylserine decarboxylase, EC 4.1.1.65
   H+ + Phosphatidylserine (15-methyl-hexadecanoyl, iso-C17) -> CO2 + Phosphatidylethanolamine (15-methyl-hexadecanoyl, iso-C17)  (cytosol)

109. isoheptadecanoyl-phosphatidic acid phosphatase, EC 3.1.3.4
   H2O + 1,2-diisoheptadecanoyl-sn-glycerol 3-phosphate (15-methyl-hexadecanoyl, iso-C17) -> 1,2-Diisoheptadecanoyl-sn-glycerol + phosphate  (cytosol)

110. isoheptadecanoyl-Diacylglycerol kinase, EC 2.7.1.107
   1,2-Diisoheptadecanoyl-sn-glycerol + ATP -> ADP + H+ + 1,2-diisoheptadecanoyl-sn-glycerol 3-phosphate (15-methyl-hexadecanoyl, iso-C17)  (cytosol)
   Genes: C1Y58_RS10180

111. glycerol-3-phosphate cytidylyltransferase, EC 2.7.7.39
   CTP + Glycerol 3-phosphate + H+ -> CDPglycerol + Diphosphate  (cytosol)

112. glycerol-3-phosphate dehydrogenase (NADP), EC 1.1.1.94
   Glycerol 3-phosphate + NADP+ -> Dihydroxyacetone phosphate + H+ + NADPH  (cytosol)
   Genes: C1Y58_RS23975

113. Phosphatidylserine syntase (n-C18:0), EC 2.7.8.8
   CDP-1,2-dioctadecanoylglycerol + L-serine -> CMP + H+ + phosphatidylserine (dioctadecanoyl, n-C18:0)  (cytosol)
   Genes: C1Y58_RS08045

114. Phosphatidylserine decarboxylase (n-C18:0), EC 4.1.1.65
   H+ + phosphatidylserine (dioctadecanoyl, n-C18:0) -> CO2 + phosphatidylethanolamine (dioctadecanoyl, n-C18:0)  (cytosol)

115. diacylglycerol kinase (n-C12:0), EC 2.7.1.107
   1,2-Diacyl-sn-glycerol (didodecanoyl, n-C12:0) + ATP -> ADP + H+ + 1,2-didodecanoyl-sn-glycerol 3-phosphate  (cytosol)
   Genes: C1Y58_RS10180

116. diacylglycerol kinase (n-C14:0), EC 2.7.1.107
   1,2-Diacyl-sn-glycerol (ditetradecanoyl, n-C14:0) + ATP -> ADP + H+ + 1,2-ditetradecanoyl-sn-glycerol 3-phosphate  (cytosol)
   Genes: C1Y58_RS10180

117. diacylglycerol kinase (n-C14:1), EC 2.7.1.107
   1,2-Diacyl-sn-glycerol (ditetradec-7-enoyl, n-C14:1) + ATP -> ADP + H+ + 1,2-ditetradec-7-enoyl-sn-glycerol 3-phosphate  (cytosol)
   Genes: C1Y58_RS10180

118. diacylglycerol kinase (n-C16:0), EC 2.7.1.107
   1,2-Diacyl-sn-glycerol (dihexadecanoyl, n-C16:0) + ATP -> ADP + H+ + 1,2-dihexadecanoyl-sn-glycerol 3-phosphate  (cytosol)
   Genes: C1Y58_RS10180

119. diacylglycerol kinase (n-C16:1), EC 2.7.1.107
   1,2-Diacyl-sn-glycerol (dihexadec-9-enoyl, n-C16:1) + ATP -> ADP + H+ + 1,2-dihexadec-9-enoyl-sn-glycerol 3-phosphate  (cytosol)
   Genes: C1Y58_RS10180

120. diacylglycerol kinase (n-C18:0), EC 2.7.1.107
   1,2-Diacyl-sn-glycerol (dioctadecanoyl, n-C18:0) + ATP -> ADP + H+ + 1,2-dioctadecanoyl-sn-glycerol 3-phosphate  (cytosol)
   Genes: C1Y58_RS10180

121. diacylglycerol kinase (n-C18:1), EC 2.7.1.107
   1,2-Diacyl-sn-glycerol (dioctadec-11-enoyl, n-C18:1) + ATP -> ADP + H+ + 1,2-dioctadec-11-enoyl-sn-glycerol 3-phosphate  (cytosol)
   Genes: C1Y58_RS10180

122. Glycerophosphodiester Phosphodiesterase (Glycerophosphocholine), EC 3.1.4.2, 3.1.4.46
   sn-Glycero-3-phosphocholine + H2O -> Choline + Glycerol 3-phosphate + H+  (cytosol)
   Genes: C1Y58_RS17405 or C1Y58_RS16345

123. anteisopentadecanoyl-Diacylglycerol kinase, EC 2.7.1.107
   1,2-Dianteisopentadecanoyl-sn-glycerol + ATP -> ADP + H+ + 1,2-dianteisopentadecanoyl-sn-glycerol 3-phosphate (12-methyl-tetradecanoyl, anteiso-C15)  (cytosol)
   Genes: C1Y58_RS10180

124. isohexadecanoyl-Diacylglycerol kinase, EC 2.7.1.107
   1,2-Diisohexadecanoyl-sn-glycerol + ATP -> ADP + H+ + 1,2-diisohexadecanoyl-sn-glycerol 3-phosphate (14-methyl-pentadecanoyl, iso-C16)  (cytosol)
   Genes: C1Y58_RS10180

125. isopentadecanoyl-Diacylglycerol kinase, EC 2.7.1.107
   1,2-Diisopentadecanoyl-sn-glycerol + ATP -> ADP + H+ + 1,2-diisopentadecanoyl-sn-glycerol 3-phosphate (13-methyl-tetradecanoyl, iso-C15)  (cytosol)
   Genes: C1Y58_RS10180

126. isotetradecanoyl-Diacylglycerol kinase, EC 2.7.1.107
   1,2-Diisotetradecanoyl-sn-glycerol + ATP -> ADP + H+ + 1,2-diisotetradecanoyl-sn-glycerol 3-phosphate (12-methyl-tridecanoyl, iso-C14)  (cytosol)
   Genes: C1Y58_RS10180

127. Lysophospholipase L1 (2-acylglycerophosphoethanolamine, n-C12:0), EC 3.1.1.5
   1-Acyl-sn-glycero-3-phosphoethanolamine (n-C12:0) + H2O -> laurate + sn-Glycero-3-phosphoethanolamine + H+  (cytosol)
   Genes: C1Y58_RS23020

128. Glycerophosphodiester phosphodiesterase (Glycerophosphoethanolamine), EC 3.1.4.46
   sn-Glycero-3-phosphoethanolamine + H2O -> Ethanolamine + Glycerol 3-phosphate + H+  (cytosol)
   Genes: C1Y58_RS16345 or C1Y58_RS17405

129. Lysophospholipase L1 (2-acylglycerophosphoethanolamine, n-C14:0), EC 3.1.1.5
   1-Acyl-sn-glycero-3-phosphoethanolamine (n-C14:0) + H2O -> sn-Glycero-3-phosphoethanolamine + H+ + tetradecanoate (n-C14:0)  (cytosol)
   Genes: C1Y58_RS23020

130. Lysophospholipase L1 (2-acylglycerophosphoethanolamine, n-C14:1), EC 3.1.1.5
   1-Acyl-sn-glycero-3-phosphoethanolamine (n-C14:1) + H2O -> sn-Glycero-3-phosphoethanolamine + H+ + tetradecenoate (n-C14:1)  (cytosol)
   Genes: C1Y58_RS23020

131. Lysophospholipase L1 (2-acylglycerophosphoethanolamine, n-C16:0), EC 3.1.1.5
   1-Acyl-sn-glycero-3-phosphoethanolamine (n-C16:0) + H2O -> sn-Glycero-3-phosphoethanolamine + H+ + Hexadecanoate (n-C16:0)  (cytosol)
   Genes: C1Y58_RS23020

132. Lysophospholipase L1 (2-acylglycerophosphoethanolamine, n-C16:1), EC 3.1.1.5
   1-Acyl-sn-glycero-3-phosphoethanolamine (n-C16:1) + H2O -> sn-Glycero-3-phosphoethanolamine + H+ + Hexadecenoate (n-C16:1)  (cytosol)
   Genes: C1Y58_RS23020

133. Lysophospholipase L1 (2-acylglycerophosphoethanolamine, n-C18:0), EC 3.1.1.5
   1-Acyl-sn-glycero-3-phosphoethanolamine (n-C18:0) + H2O -> sn-Glycero-3-phosphoethanolamine + H+ + octadecanoate (n-C18:0)  (cytosol)
   Genes: C1Y58_RS23020

134. Lysophospholipase L1 (2-acylglycerophosphoethanolamine, n-C18:1), EC 3.1.1.5
   1-Acyl-sn-glycero-3-phosphoethanolamine (n-C18:1) + H2O -> sn-Glycero-3-phosphoethanolamine + H+ + octadecenoate (n-C18:1)  (cytosol)
   Genes: C1Y58_RS23020

135. Lysophospholipase L1 (2-acylglycerophosphoglycerol, n-C12:0), EC 3.1.1.5
   1-Acyl-sn-glycero-3-phosphoglycerol (n-C12:0) + H2O -> laurate + Glycerophosphoglycerol + H+  (cytosol)
   Genes: C1Y58_RS23020

136. Glycerophosphodiester phosphodiesterase (Glycerophosphoglycerol), EC 3.1.4.46
   Glycerophosphoglycerol + H2O -> Glycerol 3-phosphate + Glycerol + H+  (cytosol)
   Genes: C1Y58_RS16345 or C1Y58_RS17405

137. Lysophospholipase L1 (2-acylglycerophosphoglycerol, n-C14:0), EC 3.1.1.5
   1-Acyl-sn-glycero-3-phosphoglycerol (n-C14:0) + H2O -> Glycerophosphoglycerol + H+ + tetradecanoate (n-C14:0)  (cytosol)
   Genes: C1Y58_RS23020

138. Lysophospholipase L1 (2-acylglycerophosphoglycerol, n-C14:1), EC 3.1.1.5
   1-Acyl-sn-glycero-3-phosphoglycerol (n-C14:1) + H2O -> Glycerophosphoglycerol + H+ + tetradecenoate (n-C14:1)  (cytosol)
   Genes: C1Y58_RS23020

139. Lysophospholipase L1 (2-acylglycerophosphoglycerol, n-C16:0), EC 3.1.1.5
   1-Acyl-sn-glycero-3-phosphoglycerol (n-C16:0) + H2O -> Glycerophosphoglycerol + H+ + Hexadecanoate (n-C16:0)  (cytosol)
   Genes: C1Y58_RS23020

140. Lysophospholipase L1 (2-acylglycerophosphoglycerol, n-C16:1), EC 3.1.1.5
   1-Acyl-sn-glycero-3-phosphoglycerol (n-C16:1) + H2O -> Glycerophosphoglycerol + H+ + Hexadecenoate (n-C16:1)  (cytosol)
   Genes: C1Y58_RS23020

141. Lysophospholipase L1 (2-acylglycerophosphoglycerol, n-C18:0), EC 3.1.1.5
   1-Acyl-sn-glycero-3-phosphoglycerol (n-C18:0) + H2O -> Glycerophosphoglycerol + H+ + octadecanoate (n-C18:0)  (cytosol)
   Genes: C1Y58_RS23020

142. Lysophospholipase L1 (2-acylglycerophosphoglycerol, n-C18:1), EC 3.1.1.5
   1-Acyl-sn-glycero-3-phosphoglycerol (n-C18:1) + H2O -> Glycerophosphoglycerol + H+ + octadecenoate (n-C18:1)  (cytosol)
   Genes: C1Y58_RS23020

143. Lysophospholipase L2 (2-acylglycerophosphotidate, n-C12:0), EC 3.1.1.5
   2-dodecanoyl-sn-glycerol 3-phosphate + H2O -> laurate + Glycerol 3-phosphate + 2 H+  (cytosol)
   Genes: C1Y58_RS23020

144. Lysophospholipase L2 (2-acylglycerophosphotidate, n-C14:0), EC 3.1.1.5
   2-tetradecanoyl-sn-glycerol 3-phosphate + H2O -> Glycerol 3-phosphate + 2 H+ + tetradecanoate (n-C14:0)  (cytosol)
   Genes: C1Y58_RS23020

145. Lysophospholipase L2 (2-acylglycerophosphotidate, n-C14:1), EC 3.1.1.5
   2-tetradec-7-enoyl-sn-glycerol 3-phosphate + H2O -> Glycerol 3-phosphate + 2 H+ + tetradecenoate (n-C14:1)  (cytosol)
   Genes: C1Y58_RS23020

146. Lysophospholipase L2 (2-acylglycerophosphotidate, n-C16:0), EC 3.1.1.5
   2-hexadecanoyl-sn-glycerol 3-phosphate + H2O -> Glycerol 3-phosphate + 2 H+ + Hexadecanoate (n-C16:0)  (cytosol)
   Genes: C1Y58_RS23020

147. Lysophospholipase L2 (2-acylglycerophosphotidate, n-C16:1), EC 3.1.1.5
   2-hexadec-9-enoyl-sn-glycerol 3-phosphate + H2O -> Glycerol 3-phosphate + 2 H+ + Hexadecenoate (n-C16:1)  (cytosol)
   Genes: C1Y58_RS23020

148. Lysophospholipase L2 (2-acylglycerophosphotidate, n-C18:0), EC 3.1.1.5
   2-octadecanoyl-sn-glycerol 3-phosphate + H2O -> Glycerol 3-phosphate + 2 H+ + octadecanoate (n-C18:0)  (cytosol)
   Genes: C1Y58_RS23020

149. Lysophospholipase L2 (2-acylglycerophosphotidate, n-C18:1), EC 3.1.1.5
   2-octadec-11-enoyl-sn-glycerol 3-phosphate + H2O -> Glycerol 3-phosphate + 2 H+ + octadecenoate (n-C18:1)  (cytosol)
   Genes: C1Y58_RS23020

150. Lysophospholipase L2 (2-acylglycerophosphoethanolamine, n-C12:0), EC 3.1.1.5
   2-Acyl-sn-glycero-3-phosphoethanolamine (n-C12:0) + H2O -> laurate + sn-Glycero-3-phosphoethanolamine + H+  (cytosol)
   Genes: C1Y58_RS23020

151. Lysophospholipase L2 (2-acylglycerophosphoethanolamine, n-C14:0), EC 3.1.1.5
   2-Acyl-sn-glycero-3-phosphoethanolamine (n-C14:0) + H2O -> sn-Glycero-3-phosphoethanolamine + H+ + tetradecanoate (n-C14:0)  (cytosol)
   Genes: C1Y58_RS23020

152. Lysophospholipase L2 (2-acylglycerophosphoethanolamine, n-C14:1), EC 3.1.1.5
   2-Acyl-sn-glycero-3-phosphoethanolamine (n-C14:1) + H2O -> sn-Glycero-3-phosphoethanolamine + H+ + tetradecenoate (n-C14:1)  (cytosol)
   Genes: C1Y58_RS23020

153. Lysophospholipase L2 (2-acylglycerophosphoethanolamine, n-C16:0), EC 3.1.1.5
   2-Acyl-sn-glycero-3-phosphoethanolamine (n-C16:0) + H2O -> sn-Glycero-3-phosphoethanolamine + H+ + Hexadecanoate (n-C16:0)  (cytosol)
   Genes: C1Y58_RS23020

154. Lysophospholipase L2 (2-acylglycerophosphoethanolamine, n-C16:1), EC 3.1.1.5
   2-Acyl-sn-glycero-3-phosphoethanolamine (n-C16:1) + H2O -> sn-Glycero-3-phosphoethanolamine + H+ + Hexadecenoate (n-C16:1)  (cytosol)
   Genes: C1Y58_RS23020

155. Lysophospholipase L2 (2-acylglycerophosphoethanolamine, n-C18:0), EC 3.1.1.5
   2-Acyl-sn-glycero-3-phosphoethanolamine (n-C18:0) + H2O -> sn-Glycero-3-phosphoethanolamine + H+ + octadecanoate (n-C18:0)  (cytosol)
   Genes: C1Y58_RS23020

156. Lysophospholipase L2 (2-acylglycerophosphoethanolamine, n-C18:1), EC 3.1.1.5
   2-Acyl-sn-glycero-3-phosphoethanolamine (n-C18:1) + H2O -> sn-Glycero-3-phosphoethanolamine + H+ + octadecenoate (n-C18:1)  (cytosol)
   Genes: C1Y58_RS23020

157. Lysophospholipase L2 (2-acylglycerophosphoglycerol, n-C12:0), EC 3.1.1.5
   2-Acyl-sn-glycero-3-phosphoglycerol (n-C12:0) + H2O -> laurate + Glycerophosphoglycerol + H+  (cytosol)
   Genes: C1Y58_RS23020

158. Lysophospholipase L2 (2-acylglycerophosphoglycerol, n-C14:0), EC 3.1.1.5
   2-Acyl-sn-glycero-3-phosphoglycerol (n-C14:0) + H2O -> Glycerophosphoglycerol + H+ + tetradecanoate (n-C14:0)  (cytosol)
   Genes: C1Y58_RS23020

159. Lysophospholipase L2 (2-acylglycerophosphoglycerol, n-C14:1), EC 3.1.1.5
   2-Acyl-sn-glycero-3-phosphoglycerol (n-C14:1) + H2O -> Glycerophosphoglycerol + H+ + tetradecenoate (n-C14:1)  (cytosol)
   Genes: C1Y58_RS23020

160. Lysophospholipase L2 (2-acylglycerophosphoglycerol, n-C16:0), EC 3.1.1.5
   2-Acyl-sn-glycero-3-phosphoglycerol (n-C16:0) + H2O -> Glycerophosphoglycerol + H+ + Hexadecanoate (n-C16:0)  (cytosol)
   Genes: C1Y58_RS23020

161. Lysophospholipase L2 (2-acylglycerophosphoglycerol, n-C16:1), EC 3.1.1.5
   2-Acyl-sn-glycero-3-phosphoglycerol (n-C16:1) + H2O -> Glycerophosphoglycerol + H+ + Hexadecenoate (n-C16:1)  (cytosol)
   Genes: C1Y58_RS23020

162. Lysophospholipase L2 (2-acylglycerophosphoglycerol, n-C18:0), EC 3.1.1.5
   2-Acyl-sn-glycero-3-phosphoglycerol (n-C18:0) + H2O -> Glycerophosphoglycerol + H+ + octadecanoate (n-C18:0)  (cytosol)
   Genes: C1Y58_RS23020

163. Lysophospholipase L2 (2-acylglycerophosphoglycerol, n-C18:1), EC 3.1.1.5
   2-Acyl-sn-glycero-3-phosphoglycerol (n-C18:1) + H2O -> Glycerophosphoglycerol + H+ + octadecenoate (n-C18:1)  (cytosol)
   Genes: C1Y58_RS23020